One subsystem of 1314884.3 (emmamglass/ProbioticsAndWomensHealth), a genome-scale metabolic model of Lactobacillus acidophilus La-14: 9 reactions and 4 genes.
The model file names no subsystems; reactions are grouped by the subsystem or pathway that their identifiers have in BiGG, VMH, KEGG or MetaCyc, so a group may be only a fragment of its pathway.
Gene identifiers with a prefix, such as abae:CL176_07285, appear to be sequence matches in KEGG and can belong to other species.

reaction | equation | compartment | EC | gene rule | PMID
Pyridoxine:oxygen oxidoreductase (deaminating) | Pyridoxol + O2 -> Pyridoxal + H2O2 | cytosol | 1.1.3.12, 1.4.3.5 | abae:CL176_07285 | -
Rxnbwi-11.D | ATP + Pyridoxal <-> ADP + Pyridoxal phosphate + H+ | cytosol | 2.7.1.35 | lac:LBA1007 | -
PYRIDOXINE-4-DEHYDROGENASE-RXN | NADP + Pyridoxol <-> NADPH + H+ + Pyridoxal | cytosol | 1.1.1.65 | bur:Bcep18194_B2855 | -
Pyridoxamine:oxygen oxidoreductase (deaminating) | PM + H2O + O2 -> NH3 + H2O2 + Pyridoxal | cytosol | 1.4.3.5 | abae:CL176_07285 | -
2.7.1.35 (Plastidal) | ATP + Pyridoxol <-> ADP + H+ + Pyridoxine phosphate | cytosol | 2.7.1.-, 2.7.1.35 | lac:LBA1007 | -
1.4.3.5 (Plastidal) | O2 + Pyridoxine phosphate -> Pyridoxal phosphate + H2O2 | cytosol | 1.4.3.5 | abae:CL176_07285 | -
2.7.1.35 (Plastidal) | ATP + PM <-> ADP + H+ + Pyridoxamine phosphate | cytosol | 2.7.1.35 | lac:LBA1007 | -
1.4.3.5 (Plastidal) | Pyridoxamine phosphate + H2O + O2 -> NH3 + Pyridoxal phosphate + H2O2 | cytosol | 1.4.3.5 | abae:CL176_07285 | -
O-Phospho-4-hydroxy-L-threonine phospho-lyase (adding water) | 4-(Phosphonooxy)-threonine + H2O -> 4-Hydroxy-L-threonine + Phosphate | cytosol | 4.2.3.1 | lac:LBA1214 | -

Subsystem: Vitamin B6 metabolism